Pathway: Fatty acid metabolism - Streptomyces broussonetiae
KEGG pathway sbro01212
Organism: Streptomyces broussonetiae (Prokaryotes > Bacteria > Actinomycetota > Streptomyces)
The steps and any description are KEGG's general ones. This genome's genes are matched to them by orthology.
Only part of this genome's gene assignments is listed here.
Class: Pathway map

## beta-Oxidation (module M00087, complete in this genome)
1) Palmitoyl-CoA => trans-Hexadec-2-enoyl-CoA. Palmitoyl-CoA + FAD <=> trans-Hexadec-2-enoyl-CoA + FADH2 (R01279, EC 1.3.8.7, 1.3.8.8). Catalysed by acyl-CoA dehydrogenase: GQF42_04270, GQF42_04275, GQF42_08050, GQF42_11170, GQF42_32415, GQF42_36770; long-chain-acyl-CoA dehydrogenase: GQF42_08070, GQF42_17555.
2) trans-Hexadec-2-enoyl-CoA <=> (S)-3-Hydroxyhexadecanoyl-CoA. (S)-3-Hydroxyhexadecanoyl-CoA <=> trans-Hexadec-2-enoyl-CoA + H2O (R04738, EC 4.2.1.17). Catalysed by enoyl-CoA hydratase: GQF42_29850; 3-hydroxyacyl-CoA dehydrogenase / enoyl-CoA hydratase / 3-hydroxybutyryl-CoA epimerase: GQF42_37475.
3) (S)-3-Hydroxyhexadecanoyl-CoA <=> 3-Oxopalmitoyl-CoA. (S)-3-Hydroxyhexadecanoyl-CoA + NAD+ <=> 3-Oxopalmitoyl-CoA + NADH + H+ (R04737, EC 1.1.1.35). Catalysed by 3-hydroxyacyl-CoA dehydrogenase / enoyl-CoA hydratase / 3-hydroxybutyryl-CoA epimerase: GQF42_37475.
4) 3-Oxopalmitoyl-CoA <=> Tetradecanoyl-CoA + Acetyl-CoA. Tetradecanoyl-CoA + Acetyl-CoA <=> CoA + 3-Oxopalmitoyl-CoA (R03991, EC 2.3.1.16). Catalysed by acetyl-CoA acyltransferase: GQF42_13060, GQF42_14685, GQF42_09160, GQF42_14545, GQF42_32610.
5) Tetradecanoyl-CoA => trans-Tetradec-2-enoyl-CoA. Tetradecanoyl-CoA + FAD <=> trans-Tetradec-2-enoyl-CoA + FADH2 (R03990, EC 1.3.8.7, 1.3.8.8). Catalysed by acyl-CoA dehydrogenase: GQF42_04270, GQF42_04275, GQF42_08050, GQF42_11170, GQF42_32415, GQF42_36770; long-chain-acyl-CoA dehydrogenase: GQF42_08070, GQF42_17555.
6) trans-Tetradec-2-enoyl-CoA <=> (S)-3-Hydroxytetradecanoyl-CoA. (S)-3-Hydroxytetradecanoyl-CoA <=> trans-Tetradec-2-enoyl-CoA + H2O (R04740, EC 4.2.1.17). Catalysed by enoyl-CoA hydratase: GQF42_29850; 3-hydroxyacyl-CoA dehydrogenase / enoyl-CoA hydratase / 3-hydroxybutyryl-CoA epimerase: GQF42_37475.
7) (S)-3-Hydroxytetradecanoyl-CoA <=> 3-Oxotetradecanoyl-CoA. (S)-3-Hydroxytetradecanoyl-CoA + NAD+ <=> 3-Oxotetradecanoyl-CoA + NADH (R04739, EC 1.1.1.35). Catalysed by 3-hydroxyacyl-CoA dehydrogenase / enoyl-CoA hydratase / 3-hydroxybutyryl-CoA epimerase: GQF42_37475.
8) 3-Oxotetradecanoyl-CoA <=> Lauroyl-CoA + Acetyl-CoA. Lauroyl-CoA + Acetyl-CoA <=> CoA + 3-Oxotetradecanoyl-CoA (R03858, EC 2.3.1.16). Catalysed by acetyl-CoA acyltransferase: GQF42_13060, GQF42_14685, GQF42_09160, GQF42_14545, GQF42_32610.
9) Lauroyl-CoA => 2-trans-Dodecenoyl-CoA. Lauroyl-CoA + FAD <=> 2-trans-Dodecenoyl-CoA + FADH2 (R03857, EC 1.3.8.7, 1.3.8.8). Catalysed by acyl-CoA dehydrogenase: GQF42_04270, GQF42_04275, GQF42_08050, GQF42_11170, GQF42_32415, GQF42_36770; long-chain-acyl-CoA dehydrogenase: GQF42_08070, GQF42_17555.
10) 2-trans-Dodecenoyl-CoA <=> (S)-3-Hydroxydodecanoyl-CoA. (S)-3-Hydroxydodecanoyl-CoA <=> 2-trans-Dodecenoyl-CoA + H2O (R04170, EC 4.2.1.17). Catalysed by enoyl-CoA hydratase: GQF42_29850; 3-hydroxyacyl-CoA dehydrogenase / enoyl-CoA hydratase / 3-hydroxybutyryl-CoA epimerase: GQF42_37475.
11) (S)-3-Hydroxydodecanoyl-CoA <=> 3-Oxododecanoyl-CoA. (S)-3-Hydroxydodecanoyl-CoA + NAD+ <=> 3-Oxododecanoyl-CoA + NADH + H+ (R04741, EC 1.1.1.35). Catalysed by 3-hydroxyacyl-CoA dehydrogenase / enoyl-CoA hydratase / 3-hydroxybutyryl-CoA epimerase: GQF42_37475.
12) 3-Oxododecanoyl-CoA <=> Decanoyl-CoA + Acetyl-CoA. Decanoyl-CoA + Acetyl-CoA <=> CoA + 3-Oxododecanoyl-CoA (R04742, EC 2.3.1.16). Catalysed by acetyl-CoA acyltransferase: GQF42_13060, GQF42_14685, GQF42_09160, GQF42_14545, GQF42_32610.
13) Decanoyl-CoA => trans-Dec-2-enoyl-CoA. Decanoyl-CoA + FAD <=> trans-Dec-2-enoyl-CoA + FADH2 (R04754, EC 1.3.8.7, 1.3.8.8). Catalysed by acyl-CoA dehydrogenase: GQF42_04270, GQF42_04275, GQF42_08050, GQF42_11170, GQF42_32415, GQF42_36770; long-chain-acyl-CoA dehydrogenase: GQF42_08070, GQF42_17555.
14) trans-Dec-2-enoyl-CoA <=> (S)-Hydroxydecanoyl-CoA. (S)-Hydroxydecanoyl-CoA <=> trans-Dec-2-enoyl-CoA + H2O (R04744, EC 4.2.1.17). Catalysed by enoyl-CoA hydratase: GQF42_29850; 3-hydroxyacyl-CoA dehydrogenase / enoyl-CoA hydratase / 3-hydroxybutyryl-CoA epimerase: GQF42_37475.
15) (S)-Hydroxydecanoyl-CoA <=> 3-Oxodecanoyl-CoA. Reaction R04743.
16) 3-Oxodecanoyl-CoA <=> Octanoyl-CoA + Acetyl-CoA. Octanoyl-CoA + Acetyl-CoA <=> CoA + 3-Oxodecanoyl-CoA (R03778, EC 2.3.1.16). Catalysed by acetyl-CoA acyltransferase: GQF42_13060, GQF42_14685, GQF42_09160, GQF42_14545, GQF42_32610.
17) Octanoyl-CoA => trans-Oct-2-enoyl-CoA. Octanoyl-CoA + FAD <=> trans-Oct-2-enoyl-CoA + FADH2 (R03777, EC 1.3.8.7, 1.3.8.8). Catalysed by acyl-CoA dehydrogenase: GQF42_04270, GQF42_04275, GQF42_08050, GQF42_11170, GQF42_32415, GQF42_36770; long-chain-acyl-CoA dehydrogenase: GQF42_08070, GQF42_17555.
18) trans-Oct-2-enoyl-CoA <=> (S)-3-Hydroxyoctanoyl-CoA. (S)-3-Hydroxyoctanoyl-CoA <=> trans-Oct-2-enoyl-CoA + H2O (R04746, EC 4.2.1.17). Catalysed by enoyl-CoA hydratase: GQF42_29850; 3-hydroxyacyl-CoA dehydrogenase / enoyl-CoA hydratase / 3-hydroxybutyryl-CoA epimerase: GQF42_37475.
19) (S)-3-Hydroxyoctanoyl-CoA <=> 3-Oxooctanoyl-CoA. (S)-3-Hydroxyoctanoyl-CoA + NAD+ <=> 3-Oxooctanoyl-CoA + NADH + H+ (R04745, EC 1.1.1.35). Catalysed by 3-hydroxyacyl-CoA dehydrogenase / enoyl-CoA hydratase / 3-hydroxybutyryl-CoA epimerase: GQF42_37475.
20) 3-Oxooctanoyl-CoA <=> Hexanoyl-CoA + Acetyl-CoA. Hexanoyl-CoA + Acetyl-CoA <=> CoA + 3-Oxooctanoyl-CoA (R04747, EC 2.3.1.16). Catalysed by acetyl-CoA acyltransferase: GQF42_13060, GQF42_14685, GQF42_09160, GQF42_14545, GQF42_32610.
21) Hexanoyl-CoA => trans-Hex-2-enoyl-CoA. Hexanoyl-CoA + FAD <=> trans-Hex-2-enoyl-CoA + FADH2 (R04751, EC 1.3.8.7, 1.3.8.8). Catalysed by acyl-CoA dehydrogenase: GQF42_04270, GQF42_04275, GQF42_08050, GQF42_11170, GQF42_32415, GQF42_36770; long-chain-acyl-CoA dehydrogenase: GQF42_08070, GQF42_17555.
22) trans-Hex-2-enoyl-CoA <=> (S)-Hydroxyhexanoyl-CoA. (S)-Hydroxyhexanoyl-CoA <=> trans-Hex-2-enoyl-CoA + H2O (R04749, EC 4.2.1.17). Catalysed by enoyl-CoA hydratase: GQF42_29850; 3-hydroxyacyl-CoA dehydrogenase / enoyl-CoA hydratase / 3-hydroxybutyryl-CoA epimerase: GQF42_37475.
23) (S)-Hydroxyhexanoyl-CoA <=> 3-Oxohexanoyl-CoA. (S)-Hydroxyhexanoyl-CoA + NAD+ <=> 3-Oxohexanoyl-CoA + NADH + H+ (R04748, EC 1.1.1.35). Catalysed by 3-hydroxyacyl-CoA dehydrogenase / enoyl-CoA hydratase / 3-hydroxybutyryl-CoA epimerase: GQF42_37475.
24) 3-Oxohexanoyl-CoA <=> Butanoyl-CoA + Acetyl-CoA. Acetyl-CoA + Butanoyl-CoA <=> CoA + 3-Oxohexanoyl-CoA (R01177, EC 2.3.1.16, 2.3.1.9). Catalysed by acetyl-CoA C-acetyltransferase: GQF42_06195, GQF42_08025, GQF42_13060, GQF42_14685, GQF42_19120, GQF42_29550, GQF42_37470; acetyl-CoA acyltransferase: GQF42_13060, GQF42_14685, GQF42_09160, GQF42_14545, GQF42_32610.
25) Butanoyl-CoA <=> Crotonoyl-CoA. Butanoyl-CoA + FAD <=> FADH2 + Crotonoyl-CoA (R01175, EC 1.3.8.7). Catalysed by acyl-CoA dehydrogenase: GQF42_04270, GQF42_04275, GQF42_08050, GQF42_11170, GQF42_32415, GQF42_36770.
26) Crotonoyl-CoA <=> (S)-3-Hydroxybutanoyl-CoA. (S)-3-Hydroxybutanoyl-CoA <=> Crotonoyl-CoA + H2O (R03026, EC 4.2.1.17). Catalysed by enoyl-CoA hydratase: GQF42_29850; 3-hydroxyacyl-CoA dehydrogenase / enoyl-CoA hydratase / 3-hydroxybutyryl-CoA epimerase: GQF42_37475.
27) (S)-3-Hydroxybutanoyl-CoA <=> Acetoacetyl-CoA. (S)-3-Hydroxybutanoyl-CoA + NAD+ <=> Acetoacetyl-CoA + NADH + H+ (R01975, EC 1.1.1.35). Catalysed by 3-hydroxyacyl-CoA dehydrogenase / enoyl-CoA hydratase / 3-hydroxybutyryl-CoA epimerase: GQF42_37475.
28) Acetoacetyl-CoA <=> Acetyl-CoA. 2 Acetyl-CoA <=> CoA + Acetoacetyl-CoA (R00238, EC 2.3.1.16, 2.3.1.9). Catalysed by acetyl-CoA C-acetyltransferase: GQF42_06195, GQF42_08025, GQF42_13060, GQF42_14685, GQF42_19120, GQF42_29550, GQF42_37470; acetyl-CoA acyltransferase: GQF42_13060, GQF42_14685, GQF42_09160, GQF42_14545, GQF42_32610.

## Fatty acid biosynthesis, initiation (module M00082, partly present)
1) Acetyl-CoA => Malonyl-CoA. ATP + Acetyl-CoA + HCO3- <=> ADP + Orthophosphate + Malonyl-CoA (R00742, EC 6.4.1.2). Catalysed by acetyl-CoA/propionyl-CoA/long-chain acyl-CoA carboxylase, biotin carboxylase, biotin carboxyl carrier protein: GQF42_27155.
2) Malonyl-CoA => Malonyl-[acyl-carrier protein]. Malonyl-CoA + Acyl-carrier protein <=> CoA + Malonyl-[acyl-carrier protein] (R01626, EC 2.3.1.39). Catalysed by [acyl-carrier-protein] S-malonyltransferase: GQF42_08765, GQF42_14925.
3) From the substrate of step 1: Acetyl-CoA => Acetyl-[acyl-carrier protein]. Reaction R01624.
4) Acetyl-[acyl-carrier protein] + Malonyl-[acyl-carrier protein] => Acetoacetyl-[acp]. Acetyl-[acyl-carrier protein] + Malonyl-[acyl-carrier protein] <=> Acetoacetyl-[acp] + CO2 + Acyl-carrier protein (R04355, EC 2.3.1.179). Catalysed by 3-oxoacyl-[acyl-carrier-protein] synthase II: fabF (GQF42_14940), GQF42_27880, GQF42_27895, GQF42_41970.
- Alternative to steps 3-4: Acetyl-CoA + Malonyl-[acyl-carrier protein] => Acetoacetyl-[acp]. Acetyl-CoA + Malonyl-[acyl-carrier protein] <=> Acetoacetyl-[acp] + CoA + CO2 (R10707, EC 2.3.1.180). Catalysed by 3-oxoacyl-[acyl-carrier-protein] synthase III: fabH (GQF42_14930), fabH (GQF42_33740), fabH (GQF42_34875).

## Further reactions
- Acetoacetyl-[acp] => (3R)-3-Hydroxybutanoyl-[acyl-carrier protein]. (3R)-3-Hydroxybutanoyl-[acyl-carrier protein] + NADP+ <=> Acetoacetyl-[acp] + NADPH + H+ (R04533, EC 1.1.1.100). Catalysed by 3-oxoacyl-[acyl-carrier protein] reductase: GQF42_01305, GQF42_08035, GQF42_09245, fabG (GQF42_11860), GQF42_11980, GQF42_13070, fabG (GQF42_27920), GQF42_31440, GQF42_36695, GQF42_40640.
- (3R)-3-Hydroxybutanoyl-[acyl-carrier protein] => But-2-enoyl-[acyl-carrier protein]. (3R)-3-Hydroxybutanoyl-[acyl-carrier protein] <=> But-2-enoyl-[acyl-carrier protein] + H2O (R04428, EC 4.2.1.59). Catalysed by 3-hydroxyacyl-[acyl-carrier-protein] dehydratase: GQF42_27865, GQF42_27870.
- Butyryl-[acp] + Malonyl-[acyl-carrier protein] => 3-Oxohexanoyl-[acp]. Butyryl-[acp] + Malonyl-[acyl-carrier protein] <=> 3-Oxohexanoyl-[acp] + CO2 + Acyl-carrier protein (R04952, EC 2.3.1.179). Catalysed by 3-oxoacyl-[acyl-carrier-protein] synthase II: fabF, GQF42_27880, GQF42_27895, GQF42_41970.
- 3-Oxohexanoyl-[acp] => (3R)-3-Hydroxyhexanoyl-[acyl-carrier protein]. (3R)-3-Hydroxyhexanoyl-[acyl-carrier protein] + NADP+ <=> 3-Oxohexanoyl-[acp] + NADPH + H+ (R04953, EC 1.1.1.100). Catalysed by 3-oxoacyl-[acyl-carrier protein] reductase: GQF42_01305, GQF42_08035, GQF42_09245, fabG, GQF42_11980, GQF42_13070, GQF42_31440, GQF42_36695, GQF42_40640.
- (3R)-3-Hydroxyhexanoyl-[acyl-carrier protein] => trans-Hex-2-enoyl-[acp]. (3R)-3-Hydroxyhexanoyl-[acyl-carrier protein] <=> trans-Hex-2-enoyl-[acp] + H2O (R04954, EC 4.2.1.59). Catalysed by 3-hydroxyacyl-[acyl-carrier-protein] dehydratase: GQF42_27865, GQF42_27870.
- Hexanoyl-[acp] + Malonyl-[acyl-carrier protein] => 3-Oxooctanoyl-[acp]. Hexanoyl-[acp] + Malonyl-[acyl-carrier protein] <=> 3-Oxooctanoyl-[acp] + CO2 + Acyl-carrier protein (R04957, EC 2.3.1.179). Catalysed by 3-oxoacyl-[acyl-carrier-protein] synthase II: fabF, GQF42_27880, GQF42_27895, GQF42_41970.
- 3-Oxooctanoyl-[acp] => (3R)-3-Hydroxyoctanoyl-[acyl-carrier protein]. (3R)-3-Hydroxyoctanoyl-[acyl-carrier protein] + NADP+ <=> 3-Oxooctanoyl-[acp] + NADPH + H+ (R04536, EC 1.1.1.100). Catalysed by 3-oxoacyl-[acyl-carrier protein] reductase: GQF42_01305, GQF42_08035, GQF42_09245, fabG, GQF42_11980, GQF42_13070, GQF42_31440, GQF42_36695, GQF42_40640.
- (3R)-3-Hydroxyoctanoyl-[acyl-carrier protein] => trans-Oct-2-enoyl-[acp]. (3R)-3-Hydroxyoctanoyl-[acyl-carrier protein] <=> trans-Oct-2-enoyl-[acp] + H2O (R04537, EC 4.2.1.59). Catalysed by 3-hydroxyacyl-[acyl-carrier-protein] dehydratase: GQF42_27865, GQF42_27870.
- Octanoyl-[acp] + Malonyl-[acyl-carrier protein] => 3-Oxodecanoyl-[acp]. Octanoyl-[acp] + Malonyl-[acyl-carrier protein] <=> 3-Oxodecanoyl-[acp] + CO2 + Acyl-carrier protein (R04960, EC 2.3.1.179). Catalysed by 3-oxoacyl-[acyl-carrier-protein] synthase II: fabF, GQF42_27880, GQF42_27895, GQF42_41970.
- 3-Oxodecanoyl-[acp] => (3R)-3-Hydroxydecanoyl-[acyl-carrier protein]. (3R)-3-Hydroxydecanoyl-[acyl-carrier protein] + NADP+ <=> 3-Oxodecanoyl-[acp] + NADPH (R04534, EC 1.1.1.100). Catalysed by 3-oxoacyl-[acyl-carrier protein] reductase: GQF42_01305, GQF42_08035, GQF42_09245, fabG, GQF42_11980, GQF42_13070, GQF42_31440, GQF42_36695, GQF42_40640.
- (3R)-3-Hydroxydecanoyl-[acyl-carrier protein] => trans-Dec-2-enoyl-[acp]. (3R)-3-Hydroxydecanoyl-[acyl-carrier protein] <=> trans-Dec-2-enoyl-[acp] + H2O (R04535, EC 4.2.1.59). Catalysed by 3-hydroxyacyl-[acyl-carrier-protein] dehydratase: GQF42_27865, GQF42_27870.
- Decanoyl-[acp] + Malonyl-[acyl-carrier protein] => 3-Oxododecanoyl-[acp]. Decanoyl-[acp] + Malonyl-[acyl-carrier protein] <=> 3-Oxododecanoyl-[acp] + CO2 + Acyl-carrier protein (R04963, EC 2.3.1.179). Catalysed by 3-oxoacyl-[acyl-carrier-protein] synthase II: fabF, GQF42_27880, GQF42_27895, GQF42_41970.
- 3-Oxododecanoyl-[acp] => (3R)-3-Hydroxydodecanoyl-[acyl-carrier protein]. (3R)-3-Hydroxydodecanoyl-[acyl-carrier protein] + NADP+ <=> 3-Oxododecanoyl-[acp] + NADPH + H+ (R04964, EC 1.1.1.100). Catalysed by 3-oxoacyl-[acyl-carrier protein] reductase: GQF42_01305, GQF42_08035, GQF42_09245, fabG, GQF42_11980, GQF42_13070, GQF42_31440, GQF42_36695, GQF42_40640.
- (3R)-3-Hydroxydodecanoyl-[acyl-carrier protein] => trans-Dodec-2-enoyl-[acp]. (3R)-3-Hydroxydodecanoyl-[acyl-carrier protein] <=> trans-Dodec-2-enoyl-[acp] + H2O (R04965, EC 4.2.1.59). Catalysed by 3-hydroxyacyl-[acyl-carrier-protein] dehydratase: GQF42_27865, GQF42_27870.
- Dodecanoyl-[acyl-carrier protein] + Malonyl-[acyl-carrier protein] => 3-Oxotetradecanoyl-[acp]. Dodecanoyl-[acyl-carrier protein] + Malonyl-[acyl-carrier protein] <=> 3-Oxotetradecanoyl-[acp] + CO2 + Acyl-carrier protein (R04726, EC 2.3.1.179). Catalysed by 3-oxoacyl-[acyl-carrier-protein] synthase II: fabF, GQF42_27880, GQF42_27895, GQF42_41970.
- 3-Oxotetradecanoyl-[acp] => (3R)-3-Hydroxytetradecanoyl-[acyl-carrier protein]. (3R)-3-Hydroxytetradecanoyl-[acyl-carrier protein] + NADP+ <=> 3-Oxotetradecanoyl-[acp] + NADPH + H+ (R04566, EC 1.1.1.100). Catalysed by 3-oxoacyl-[acyl-carrier protein] reductase: GQF42_01305, GQF42_08035, GQF42_09245, fabG, GQF42_11980, GQF42_13070, GQF42_31440, GQF42_36695, GQF42_40640.
- (3R)-3-Hydroxytetradecanoyl-[acyl-carrier protein] => trans-Tetradec-2-enoyl-[acp]. (3R)-3-Hydroxytetradecanoyl-[acyl-carrier protein] <=> trans-Tetradec-2-enoyl-[acp] + H2O (R04568, EC 4.2.1.59). Catalysed by 3-hydroxyacyl-[acyl-carrier-protein] dehydratase: GQF42_27865, GQF42_27870.
- Tetradecanoyl-[acp] + Malonyl-[acyl-carrier protein] => 3-Oxohexadecanoyl-[acp]. Tetradecanoyl-[acp] + Malonyl-[acyl-carrier protein] <=> 3-Oxohexadecanoyl-[acp] + CO2 + Acyl-carrier protein (R04968, EC 2.3.1.179). Catalysed by 3-oxoacyl-[acyl-carrier-protein] synthase II: fabF, GQF42_27880, GQF42_27895, GQF42_41970.
- 3-Oxohexadecanoyl-[acp] => (3R)-3-Hydroxypalmitoyl-[acyl-carrier protein]. (3R)-3-Hydroxypalmitoyl-[acyl-carrier protein] + NADP+ <=> 3-Oxohexadecanoyl-[acp] + NADPH + H+ (R04543, EC 1.1.1.100). Catalysed by 3-oxoacyl-[acyl-carrier protein] reductase: GQF42_01305, GQF42_08035, GQF42_09245, fabG, GQF42_11980, GQF42_13070, GQF42_31440, GQF42_36695, GQF42_40640.
- (3R)-3-Hydroxypalmitoyl-[acyl-carrier protein] => trans-Hexadec-2-enoyl-[acp]. (3R)-3-Hydroxypalmitoyl-[acyl-carrier protein] <=> trans-Hexadec-2-enoyl-[acp] + H2O (R04544, EC 4.2.1.59). Catalysed by 3-hydroxyacyl-[acyl-carrier-protein] dehydratase: GQF42_27865, GQF42_27870.
- Hexadecanoic acid => Palmitoyl-CoA. ATP + Hexadecanoic acid + CoA <=> AMP + Palmitoyl-CoA + Diphosphate (R01280, EC 6.2.1.3). Catalysed by long-chain-fatty-acid---CoA ligase: GQF42_04980, GQF42_06245, GQF42_11180, GQF42_13650, GQF42_15910, GQF42_25445, GQF42_33760, GQF42_34815, GQF42_37830.
- Hexadecanoyl-[acp] => 3-Oxostearoyl-[acp]. Hexadecanoyl-[acp] + Malonyl-[acyl-carrier protein] <=> 3-Oxostearoyl-[acp] + Acyl-carrier protein + CO2 (R07762, EC 2.3.1.179). Catalysed by 3-oxoacyl-[acyl-carrier-protein] synthase II: fabF, GQF42_27880, GQF42_27895, GQF42_41970.
- 3-Oxostearoyl-[acp] => (3R)-3-Hydroxyoctadecanoyl-[acyl-carrier protein]. 3-Oxostearoyl-[acp] + NADPH + H+ <=> (3R)-3-Hydroxyoctadecanoyl-[acyl-carrier protein] + NADP+ (R07763, EC 1.1.1.100). Catalysed by 3-oxoacyl-[acyl-carrier protein] reductase: GQF42_01305, GQF42_08035, GQF42_09245, fabG, GQF42_11980, GQF42_13070, GQF42_31440, GQF42_36695, GQF42_40640.
- (3R)-3-Hydroxyoctadecanoyl-[acyl-carrier protein] => (2E)-Octadecenoyl-[acp]. (3R)-3-Hydroxyoctadecanoyl-[acyl-carrier protein] <=> (2E)-Octadecenoyl-[acp] + H2O (R07764, EC 2.3.1.-, 4.2.1.-). Catalysed by 3-hydroxyacyl-[acyl-carrier-protein] dehydratase: GQF42_27865, GQF42_27870.
- Links Octadecanoyl-[acyl-carrier protein] and Oleoyl-[acyl-carrier protein]. Octadecanoyl-[acyl-carrier protein] + 2 Reduced ferredoxin + Oxygen + 2 H+ <=> Oleoyl-[acyl-carrier protein] + 2 Oxidized ferredoxin + 2 H2O (R03370, EC 1.14.19.2). Catalysed by acyl-[acyl-carrier protein] desaturase: GQF42_37420.

## Modules complete in this genome
- beta-Oxidation, acyl-CoA synthesis (M00086)
- beta-Oxidation (M00087)
